Cardiolipin Biosynthesis CL(a-13:0/a-25:0/a-25:0/a-25:0) (SMP0045029, PW045933)

Organism: Homo sapiens
Category: Metabolite Pathway / Disease

Summary
Cardiolipin (CL) is an important component of the inner mitochondrial membrane where it constitutes about 20% of the total lipid composition. It is essential for the optimal function of numerous enzymes that are involved in mitochondrial energy metabolism. (Wikipedia) Cardiolipin biosynthesis occurs mainly in the mitochondria, but there also exists an alternative synthesis route for CDP-diacylglycerol that takes place in the endoplasmic reticulum. This second route may supplement this pathway. All membrane-localized enzymes are coloured dark green in the image. First, dihydroxyacetone phosphate (or glycerone phosphate) from glycolysis is used by the cytosolic enzyme glycerol-3-phosphate dehydrogenase [NAD(+)] to synthesize sn-glycerol 3-phosphate. Second, the mitochondrial outer membrane enzyme glycerol-3-phosphate acyltransferase esterifies an acyl-group to the sn-1 position of sn-glycerol 3-phosphate to form 1-acyl-sn-glycerol 3-phosphate (lysophosphatidic acid or LPA). Third, the enzyme 1-acyl-sn-glycerol-3-phosphate acyltransferase converts LPA into phosphatidic acid (PA or 1,2-diacyl-sn-glycerol 3-phosphate) by esterifying an acyl-group to the sn-2 position of the glycerol backbone. PA is then transferred to the inner mitochondrial membrane to continue cardiolipin synthesis. Fourth, magnesium-dependent phosphatidate cytidylyltransferase catalyzes the conversion of PA into CDP-diacylglycerol. Fifth, CDP-diacylglycerol--glycerol-3-phosphate 3-phosphatidyltransferase synthesizes phosphatidylglycerophosphate (PGP). Sixth, phosphatidylglycerophosphatase and protein-tyrosine phosphatase dephosphorylates PGP to form phosphatidylglycerol (PG). Last, cardiolipin synthase catalyzes the synthesis of cardiolipin by transferring a phosphatidyl group from a second CDP-diacylglycerol to PG. It requires a divalent metal cation cofactor. Newly synthesized cardiolipins undergo remodeling, a process carried out by the enzyme tafazzin. A mutated tafazzin gene disrupts this post-synthetic remodeling and causes Barth syndrome (BTHS), an X-linked human disease (PMID: 16973164). BTHS patients seem to lack acyl specificity and consequently, many potential cardiolipin species can exist (PMID: 16226238).

Proteins
Phosphatidate cytidylyltransferase 2 (CDS2, O95674); Cardiolipin synthase (CRLS1, Q9UJA2); CDP-diacylglycerol--glycerol-3-phosphate 3-phosphatidyltransferase, mitochondrial (PGS1, Q32NB8); Glycerol-3-phosphate acyltransferase 1, mitochondrial (GPAM, Q9HCL2); Glycerol-3-phosphate dehydrogenase [NAD(+)], cytoplasmic (GPD1, P21695); Phosphatidylglycerophosphatase and protein-tyrosine phosphatase 1 (PTPMT1, Q8WUK0); 1-acyl-sn-glycerol-3-phosphate acyltransferase epsilon (AGPAT5, Q9NUQ2)

Metabolites
Anteisopentacosanoyl-CoA; Anteisotridecanoyl-CoA; CDP-DG(a-13:0/a-25:0); CDP-DG(a-25:0/a-25:0); CL(a-13:0/a-25:0/a-25:0/a-25:0); Coenzyme A; Cytidine monophosphate; Cytidine triphosphate; Dihydroxyacetone phosphate; Glycerol 3-phosphate; Hydrogen Ion; LPA(a-13:0/0:0); NAD; NADH; PA(a-13:0/a-25:0); PG(a-13:0/a-25:0); PGP(a-13:0/a-25:0); Phosphate; Pyrophosphate; Water

Reactions and transport
1. NADH + Dihydroxyacetone phosphate + Hydrogen Ion => NAD + Glycerol 3-phosphate; enzyme: Glycerol-3-phosphate dehydrogenase [NAD(+)], cytoplasmic (GPD1)
2. Anteisotridecanoyl-CoA + Glycerol 3-phosphate => Coenzyme A + LPA(a-13:0/0:0); enzyme: Glycerol-3-phosphate acyltransferase 1, mitochondrial (GPAM)
3. Anteisopentacosanoyl-CoA + LPA(a-13:0/0:0) => Coenzyme A + PA(a-13:0/a-25:0); enzyme: 1-acyl-sn-glycerol-3-phosphate acyltransferase epsilon (AGPAT5)
4. Cytidine triphosphate + PA(a-13:0/a-25:0) => CDP-DG(a-13:0/a-25:0) + Pyrophosphate; enzyme: Phosphatidate cytidylyltransferase 2 (CDS2); EC 2.7.7.41
5. CDP-DG(a-13:0/a-25:0) + Glycerol 3-phosphate => PGP(a-13:0/a-25:0) + Cytidine monophosphate; enzyme: CDP-diacylglycerol--glycerol-3-phosphate 3-phosphatidyltransferase, mitochondrial (PGS1); EC 2.7.8.5
6. PGP(a-13:0/a-25:0) + Water => PG(a-13:0/a-25:0) + Phosphate; enzyme: Phosphatidylglycerophosphatase and protein-tyrosine phosphatase 1 (PTPMT1)
7. PG(a-13:0/a-25:0) + CDP-DG(a-25:0/a-25:0) => Cytidine monophosphate + CL(a-13:0/a-25:0/a-25:0/a-25:0); enzyme: Cardiolipin synthase (CRLS1)

Linked pathways
Glycolysis via Dihydroxyacetone phosphate

References
PMID 16678169, PMID 21173190, PMID 22409430, PMID 18238778, PMID 16460752, PMID 24549054, PMID 7772607, PMID 14702039, PMID 17974005